Streptomycin biosynthesis in Lacticaseibacillus rhamnosus
Subsystem of Lactobacillus rhamnosus strain 979_LRHA (Tjmoutinho/Lactobacillus), a genome-scale metabolic model of Lacticaseibacillus rhamnosus. It holds 4 reactions and 4 genes.
The model file names no subsystems; reactions are grouped by the subsystem or pathway that their identifiers have in BiGG, VMH, KEGG or MetaCyc, so a group may be only a fragment of its pathway.

1. 1D-myo-Inositol 3-phosphate phosphohydrolase, EC 3.1.3.25
   H2O + Inositol 3-phosphate => Phosphate + L-Inositol  (cytosol)
   Genes: 47715__SBML_DOTsSBML_DOT__peg_._881

2. myo-Inositol:NAD+ 2-oxidoreductase, EC 1.1.1.18
   NAD + L-Inositol <=> NADH + H+ + 2-Inosose  (cytosol)
   Genes: 47715__SBML_DOTsSBML_DOT__peg_._1611

3. ATP:streptomycin 6-phosphotransferase, EC 2.7.1.72
   ATP + Streptomycin <=> ADP + Streptomycin 6-phosphate  (cytosol)
   Genes: 47715__SBML_DOTsSBML_DOT__peg_._485

4. ATP:D-glucose 6-phosphotransferase, EC 2.7.1.1, 2.7.1.2
   ATP + D-Glucose <=> ADP + H+ + D-glucose-6-phosphate  (cytosol)
   Genes: 47715__SBML_DOTsSBML_DOT__peg_._2541

Genes: 47715__SBML_DOTsSBML_DOT__peg_._1611, 47715__SBML_DOTsSBML_DOT__peg_._881, 47715__SBML_DOTsSBML_DOT__peg_._485, 47715__SBML_DOTsSBML_DOT__peg_._2541